Amino Acid Metabolism in Micromonospora aurantiaca ATCC 27029
Subsystem of EMBL GEMs Micromonospora aurantiaca ATCC 27029, a genome-scale metabolic model of Micromonospora aurantiaca ATCC 27029. It holds 5 reactions and 8 genes.
The model file names no subsystems; reactions are grouped by the subsystem or pathway that their identifiers have in BiGG, VMH, KEGG or MetaCyc, so a group may be only a fragment of its pathway.

1. L-alanine dehydrogenase, EC 1.4.1.1
   L-Alanine + H2O + NAD+ => H+ + NADH + Ammonium + Pyruvate  (cytosol)
   Genes: WP_013285593.1

2. Phenylacetate-CoA ligase (hydroxyphenylacetate), EC 6.2.1.-
   ATP + CoA + 4-Hydroxyphenylacetate => AMP + Diphosphate + 4 Hydroxyphenylacetyl CoA C29H42N7O18P3S  (cytosol)
   Genes: WP_013285751.1 or WP_013286923.1

3. Pyridoxal-5-phosphate synthase
   Glyceraldehyde 3-phosphate + L-Glutamine + Alpha-D-Ribose 5-phosphate => L-Glutamate + H+ + 3 H2O + Phosphate + Pyridoxal 5'-phosphate  (cytosol)
   Genes: WP_013285434.1 and WP_013285435.1

4. Ornithine transacetylase, EC 2.3.1.35
   N2-Acetyl-L-ornithine + L-Glutamate <=> N-Acetyl-L-glutamate + Ornithine  (cytosol)
   Genes: WP_013284014.1 or WP_013285546.1

5. PUTA3, EC 1.2.1.88
   L-Glutamate 5-semialdehyde + H2O + NAD+ => L-Glutamate + 2 H+ + NADH  (cytosol)
   Genes: WP_013288857.1